EhellemATCC50504 (maureencarey/paradigm): Glutamate metabolism
Organism: an organism or community that the file does not name
3 reactions and 2 genes.
The model file names no subsystems; reactions are grouped by the subsystem or pathway that their identifiers have in BiGG, VMH, KEGG or MetaCyc, so a group may be only a fragment of its pathway.

1. UDP N acetylglucosamine diphosphorylase, EC 2.7.7.23
   N-Acetyl-D-glucosamine 1-phosphate + H+ + UTP → Diphosphate + UDP-N-acetyl-D-galactosamine  (cytosol)
   Genes: EHEL_111670-t26_1-p1

2. Chitin synthase
   UDP-N-acetyl-D-galactosamine → Chitin monomer + H+ + UDP  (cytosol)
   Genes: EHEL_011300-t26_1-p1

3. Glutamate dehydrogenase (NADP), EC 1.4.1.4, 1.4.1.3, 1.4.1.13
   L-Glutamate + H2O + NADP+ ⇌ 2-Oxoglutarate + H+ + NADPH + Ammonium  (cytosol)

Genes: EHEL_011300-t26_1-p1, EHEL_111670-t26_1-p1